Cardiolipin Biosynthesis CL(18:4(6Z,9Z,12Z,15Z)/14:0/16:0/18:4(6Z,9Z,12Z,15Z)) (SMP0218871)

Organism: Homo sapiens
Category: Metabolite Pathway / Metabolic

Description
Cardiolipin (CL) is an important component of the inner mitochondrial membrane where it constitutes about 20% of the total lipid composition. It is essential for the optimal function of numerous enzymes that are involved in mitochondrial energy metabolism (Wikipedia). Cardiolipin biosynthesis occurs mainly in the mitochondria, but there also exists an alternative synthesis route for CDP-diacylglycerol that takes place in the endoplasmic reticulum. This second route may supplement this pathway. All membrane-localized enzymes are coloured dark green in the image. First, dihydroxyacetone phosphate (or glycerone phosphate) from glycolysis is used by the cytosolic enzyme glycerol-3-phosphate dehydrogenase [NAD(+)] to synthesize sn-glycerol 3-phosphate. Second, the mitochondrial outer membrane enzyme glycerol-3-phosphate acyltransferase esterifies an acyl-group to the sn-1 position of sn-glycerol 3-phosphate to form 1-acyl-sn-glycerol 3-phosphate (lysophosphatidic acid or LPA). Third, the enzyme 1-acyl-sn-glycerol-3-phosphate acyltransferase converts LPA into phosphatidic acid (PA or 1,2-diacyl-sn-glycerol 3-phosphate) by esterifying an acyl-group to the sn-2 position of the glycerol backbone. PA is then transferred to the inner mitochondrial membrane to continue cardiolipin synthesis. Fourth, magnesium-dependent phosphatidate cytidylyltransferase catalyzes the conversion of PA into CDP-diacylglycerol. Fifth, CDP-diacylglycerol--glycerol-3-phosphate 3-phosphatidyltransferase synthesizes phosphatidylglycerophosphate (PGP). Sixth, phosphatidylglycerophosphatase and protein-tyrosine phosphatase dephosphorylates PGP to form phosphatidylglycerol (PG). Last, cardiolipin synthase catalyzes the synthesis of cardiolipin by transferring a phosphatidyl group from a second CDP-diacylglycerol to PG. It requires a divalent metal cation cofactor.

References
PMID 16678169, PMID 21173190, PMID 22409430, PMID 16460752, PMID 24549054, PMID 7772607, PMID 14702039, PMID 17974005